Lactobacillus reuteri strain KLR3003 (Tjmoutinho/Lactobacillus): Alanine, aspartate and glutamate metabolism
Organism: Limosilactobacillus reuteri
10 reactions and 12 genes.
The model file names no subsystems; reactions are grouped by the subsystem or pathway that their identifiers have in BiGG, VMH, KEGG or MetaCyc, so a group may be only a fragment of its pathway.

1. Succinate-semialdehyde:NADP+ oxidoreductase (rxn00509_c), EC 1.2.1.16, 1.2.1.79
   H2O + NADP + 4-Oxobutanoate => NADPH + Succinate + 2 H+  (cytosol)
   Genes: 1598_._300_._peg_._796

2. N-Acetyl-L-aspartate amidohydrolase (rxn00345_c), EC 3.5.1.15
   H2O + N-Acetyl-L-aspartate <=> Acetate + L-Aspartate  (cytosol)
   Genes: 1598_._300_._peg_._1729

3. L-Aspartate:ammonia ligase (AMP-forming) (rxn00340_c), EC 6.3.1.1, 6.3.5.4
   ATP + NH3 + L-Aspartate => PPi + AMP + 2 H+ + L-Asparagine  (cytosol)
   Genes: 1598_._300_._peg_._1808

4. L-Aspartate:2-oxoglutarate aminotransferase (rxn00260_c), EC 2.6.1.1
   2-Oxoglutarate + L-Aspartate <=> L-Glutamate + Oxaloacetate  (cytosol)
   Genes: 1598_._300_._peg_._1653 or 1598_._300_._peg_._1700 or 1598_._300_._peg_._490

5. L-Glutamate:ammonia ligase (ADP-forming) (rxn00187_c), EC 6.3.1.2
   ATP + NH3 + L-Glutamate => ADP + Phosphate + L-Glutamine + H+  (cytosol)
   Genes: 1598_._300_._peg_._1209

6. L-Glutamine amidohydrolase (rxn00189_c), EC 3.5.1.2, 3.5.1.38, 6.3.5.4
   H2O + L-Glutamine => NH3 + L-Glutamate  (cytosol)
   Genes: 1598_._300_._peg_._1493

7. L-Citrulline:L-aspartate ligase (AMP-forming) (rxn01434_c), EC 6.3.4.5
   ATP + L-Aspartate + Citrulline <=> PPi + AMP + 2 H+ + L-Argininosuccinate  (cytosol)
   Genes: 1598_._300_._peg_._1357 or 1598_._300_._peg_._1358

8. 2-(Nomega-L-arginino)succinate arginine-lyase (fumarate-forming) (rxn00802_c), EC 4.3.2.1
   L-Argininosuccinate <=> L-Arginine + Fumarate  (cytosol)
   Genes: 1598_._300_._peg_._1359

9. Succinate-semialdehyde:NAD+ oxidoreductase (rxn00508_c), EC 1.2.1.16, 1.2.1.24
   H2O + NAD + 4-Oxobutanoate => NADH + Succinate + 2 H+  (cytosol)
   Genes: 1598_._300_._peg_._796

10. Carbon-dioxide:ammonia ligase (ADP-forming,carbamate-phosphorylating) (rxn00113_c), EC 6.3.4.16, 6.3.4.16-
   H2O + 2 ATP + CO2 + NH3 <=> 2 ADP + Phosphate + 3 H+ + Carbamoylphosphate  (cytosol)
   Genes: 1598_._300_._peg_._1849